bg11-EX_photon_e478.046-treatment_1h_31.5Context_Model (extrevaro/e-merlin): Cysteine Metabolism
Organism: an organism or community that the file does not name
5 reactions and 6 genes.
The model file names no subsystems; reactions are grouped by the subsystem or pathway that their identifiers have in BiGG, VMH, KEGG or MetaCyc, so a group may be only a fragment of its pathway.

1. Adenylyl-sulfate kinase, EC 2.7.1.25
   ATP C10H12N5O13P3 + Adenosine 5'-phosphosulfate -> ADP C10H12N5O10P2 + H+ + 3'-Phosphoadenylyl sulfate  (cytosol)
   Genes: SGL_RS03840

2. Phosphoadenylyl-sulfate reductase (thioredoxin), EC 1.8.4.8
   3'-Phosphoadenylyl sulfate + Reduced thioredoxin -> 2 H+ + Adenosine 3',5'-bisphosphate + Sulfite + Oxidized thioredoxin  (cytosol)
   Genes: SGL_RS03060

3. 3',5'-bisphosphate nucleotidase, EC 3.1.3.7, 3.1.3.97
   H2O + Adenosine 3',5'-bisphosphate -> Phosphate + AMP C10H12N5O7P  (cytosol)
   Genes: SGL_RS16880

4. Serine O-acetyltransferase, EC 2.3.1.30
   Acetyl-CoA + L-Serine -> CoA + O-Acetyl-L-serine  (cytosol)
   Genes: SGL_RS10115

5. Cysteine synthase, EC 2.5.1.47, 2.5.1.65
   O-Acetyl-L-serine + Hydrogen sulfide -> H+ + Acetate + L-Cysteine  (cytosol)
   Genes: SGL_RS02310 or SGL_RS06370

Genes: SGL_RS03840, SGL_RS02310, SGL_RS06370, SGL_RS03060, SGL_RS10115, SGL_RS16880